AGORA2 Enterococcus faecalis ERV37: NAD metabolism
Organism: Enterococcus faecalis ERV37
14 reactions and 17 genes.

- ATP + NAD+ -> ADP + H+ + NADP+ in the cytosol. NAD Kinase (EC 2.7.1.23), encoded by HMPREF1333_RS10990. Rhea 18632; KEGG R00104; MetaNetX MNXR101882.
- dTTP + NAD+ -> dTDP + H+ + NADP+ in the cytosol. NAD kinase (dTTP) (EC 2.7.1.23), encoded by HMPREF1333_RS10990. MetaNetX MNXR94325.
- ATP + H+ + NMN -> NAD+ + Diphosphate in the cytosol. nicotinamide-nucleotide adenylyltransferase (EC 2.7.7.1, 2.7.7.18), encoded by HMPREF1333_RS04780. Rhea 21363; KEGG R00137; MetaNetX MNXR95841.
- ADP + H+ + NMN -> ATP + N-Ribosylnicotinamide in the cytosol. NMN phosphatase (EC 3.1.3.2), encoded by HMPREF1333_RS07920. MetaNetX MNXR4644.
- phosphate + N-Ribosylnicotinamide <-> H+ + Nicotinamide + alpha-D-Ribose 1-phosphate in the cytosol. Purine-Nucleoside Phosphorylase (EC 2.4.2.-, 2.4.2.1), encoded by (HMPREF1333_RS17070 or HMPREF1333_RS17075) or HMPREF1333_RS17070 or (WP_002356180.1 or WP_002359338.1). KEGG R02294; MetaNetX MNXR103048.
- H2O + Nicotinamide -> Nicotinate + Ammonium in the cytosol. nicotinamidase (EC 3.5.1.19), encoded by HMPREF1333_RS14050. MetaNetX MNXR83458.
- H+ + Nicotinate + 5-Phospho-alpha-D-ribose 1-diphosphate -> Nicotinate D-ribonucleotide + Diphosphate in the cytosol. NAPRTase (EC 2.4.2.11), encoded by HMPREF1333_RS11460 or WP_002356538.1. MetaNetX MNXR101910.
- ATP + H+ + Nicotinate D-ribonucleotide -> Deamino-NAD+ + Diphosphate in the cytosol. Nicotinate-Nucleotide Adenylyltransferase (EC 2.7.7.1, 2.7.7.18), encoded by 1134790.3.169_4.peg. Rhea 22863; KEGG R03005; MetaNetX MNXR101978.
- ATP + Deamino-NAD+ + Ammonium -> AMP + H+ + NAD+ + Diphosphate in the cytosol. NAD synthase (nh3) (EC 6.3.1.5, 6.3.5.1), encoded by 1134790.3.1433.peg. Rhea 21191; KEGG R00189; MetaNetX MNXR101897.
- ATP + Deamino-NAD+ + L-glutamine + H2O -> AMP + L-glutamate + H+ + NAD+ + Diphosphate in the cytosol. NAD Synthase (Glutamine-Hydrolysing) (EC 6.3.5.1), encoded by WP_002357271.1. Rhea 24387; KEGG R00257; MetaNetX MNXR97678.
- 5,6-Dimethylbenzimidazole + Nicotinate D-ribonucleotide -> N1-(5-Phospho-alpha-D-ribosyl)-5,6-dimethylbenzimidazole + H+ + Nicotinate in the cytosol. Nicotinate-nucleotide dimethylbenzimidazole phosphoribosyltransferase (EC 2.4.2.21), no gene assigned. MetaNetX MNXR3837.
- H+ + Nicotinate + alpha-D-Ribose 1-phosphate <-> Nicotinate D-ribonucleoside + phosphate in the cytosol. nucleotide phosphatase (EC 2.4.2.1), encoded by (HMPREF1333_RS17070 or HMPREF1333_RS17075) or (WP_002359338.1 or WP_002356180.1). MetaNetX MNXR3856.
- H2O + Nicotinate D-ribonucleotide -> Nicotinate D-ribonucleoside + phosphate in the cytosol. Nicotinate D-Ribonucleotide Phosphohydrolase (EC 3.1.3.-, 3.1.3.5), encoded by WP_002415851.1 or HMPREF1333_RS06315. Rhea 30938; KEGG R03346; MetaNetX MNXR102027.
- Hydrogen peroxide + H+ + NADH -> 2 H2O + NAD+ in the cytosol. NADH peroxidase, encoded by (HMPREF1333_RS15280 or WP_002416912.1) or (WP_002416912.1 or HMPREF1333_RS15280).

Genes: HMPREF1333_RS10990, 1134790.3.1433.peg, WP_002357271.1, HMPREF1333_RS11460, WP_002356538.1, HMPREF1333_RS04780, HMPREF1333_RS07920, HMPREF1333_RS14050, 1134790.3.169_4.peg, HMPREF1333_RS17070, HMPREF1333_RS17075, WP_002359338.1, WP_002356180.1, HMPREF1333_RS15280, WP_002416912.1, WP_002415851.1, HMPREF1333_RS06315